One subsystem of KBase model GCF_001586195.1, a genome-scale metabolic model of Solibacillus silvestris: 29 reactions and 56 genes.
The model file names no subsystems; reactions are grouped by the subsystem or pathway that their identifiers have in BiGG, VMH, KEGG or MetaCyc, so a group may be only a fragment of its pathway.

1. Cob(1)alamin transport via ABC system, EC 3.6.3.33
   H2O [cytosol] + ATP [cytosol] + Cbl [extracellular space] => ADP [cytosol] + Phosphate [cytosol] + H+ [cytosol] + Cbl [cytosol]
   Genes: SOLI23_RS01380 and SOLI23_RS01375 and SOLI23_RS14770 and SOLI23_RS06305 and SOLI23_RS06300 and SOLI23_RS04455 and SOLI23_RS01370 and SOLI23_RS06295

2. Na+/glutamate symport
   L-Glutamate [extracellular space] + Na+ [extracellular space] <=> L-Glutamate [cytosol] + Na+ [cytosol]
   Genes: SOLI23_RS18460

3. nonpolar-amino-acid-transporting ATPase, EC 3.6.3.22
   H2O [cytosol] + ATP [cytosol] + L-Leucine [extracellular space] => ADP [cytosol] + Phosphate [cytosol] + H+ [cytosol] + L-Leucine [cytosol]
   Genes: (SOLI23_RS00230 and SOLI23_RS17945) or (SOLI23_RS00220 and SOLI23_RS17965) or (SOLI23_RS17955 and SOLI23_RS00240) or (SOLI23_RS17950 and SOLI23_RS00225) or (SOLI23_RS00235 and SOLI23_RS17960)

4. nonpolar-amino-acid-transporting ATPase, EC 3.6.3.22
   H2O [cytosol] + ATP [cytosol] + L-Methionine [extracellular space] => ADP [cytosol] + Phosphate [cytosol] + L-Methionine [cytosol] + H+ [cytosol]
   Genes: SOLI23_RS10070 and SOLI23_RS13280 and SOLI23_RS10065 and SOLI23_RS13285

5. choline transport via ABC system
   H2O [cytosol] + ATP [cytosol] + Choline [extracellular space] => ADP [cytosol] + Phosphate [cytosol] + H+ [cytosol] + Choline [cytosol]
   Genes: SOLI23_RS06055 and SOLI23_RS06065 and SOLI23_RS06070 and SOLI23_RS06060

6. ethanesulfonate transport via ABC system
   H2O [cytosol] + ATP [cytosol] + ethanesulfonate [extracellular space] => ADP [cytosol] + Phosphate [cytosol] + H+ [cytosol] + ethanesulfonate [cytosol]
   Genes: SOLI23_RS11910 and SOLI23_RS12330 and SOLI23_RS12335 and SOLI23_RS06035 and SOLI23_RS11620 and SOLI23_RS06040 and SOLI23_RS06045 and SOLI23_RS12325 and SOLI23_RS06050

7. ATP phosphohydrolase (taurine-importing), EC 3.6.3.36, 3.A.1.17.-
   H2O [cytosol] + ATP [cytosol] + Taurine [extracellular space] => ADP [cytosol] + Phosphate [cytosol] + H+ [cytosol] + Taurine [cytosol]
   Genes: SOLI23_RS11910 and SOLI23_RS12330 and SOLI23_RS12335 and SOLI23_RS06035 and SOLI23_RS11620 and SOLI23_RS06040 and SOLI23_RS06045 and SOLI23_RS12325 and SOLI23_RS06050

8. spermidine transport via ABC system, EC 3.6.3.31
   H2O [cytosol] + ATP [cytosol] + Spermidine [extracellular space] => ADP [cytosol] + Phosphate [cytosol] + H+ [cytosol] + Spermidine [cytosol]
   Genes: SOLI23_RS13460 and SOLI23_RS02750 and SOLI23_RS02745 and SOLI23_RS02755 and SOLI23_RS02740

9. Pantothenate sodium symporter
   PAN [extracellular space] + Na+ [extracellular space] <=> PAN [cytosol] + Na+ [cytosol]
   Genes: SOLI23_RS07595

10. D-methionine transport via ABC system, EC 7.4.2.j
   H2O [cytosol] + ATP [cytosol] + D-Methionine [extracellular space] => ADP [cytosol] + Phosphate [cytosol] + H+ [cytosol] + D-Methionine [cytosol]
   Genes: SOLI23_RS13285 and SOLI23_RS13280 and SOLI23_RS10065 and SOLI23_RS10070

11. putrescine transport via ABC system, EC 3.6.3.31
   H2O [cytosol] + ATP [cytosol] + Putrescine [extracellular space] => ADP [cytosol] + Phosphate [cytosol] + H+ [cytosol] + Putrescine [cytosol]
   Genes: SOLI23_RS13460 and SOLI23_RS02750 and SOLI23_RS02745 and SOLI23_RS02755 and SOLI23_RS02740

12. 3-phenylpropionate transport via proton symport, reversible
   H+ [extracellular space] + Phenylpropanoate [extracellular space] <=> H+ [cytosol] + Phenylpropanoate [cytosol]
   Genes: SOLI23_RS11245

13. L-arabinose transport via ABC system
   H2O [cytosol] + ATP [cytosol] + L-Arabinose [extracellular space] => ADP [cytosol] + Phosphate [cytosol] + H+ [cytosol] + L-Arabinose [cytosol]
   Genes: SOLI23_RS16165 and SOLI23_RS06885

14. ATP phosphohydrolase (disaccharide-importing), EC 3.6.3.18
   H2O [cytosol] + ATP [cytosol] + Amylotriose [extracellular space] => ADP [cytosol] + Phosphate [cytosol] + H+ [cytosol] + Amylotriose [cytosol]
   Genes: SOLI23_RS06840

15. Maltose-ABC transport, EC 3.6.3.18, 3.6.3.19, 3.A.1.1.-
   H2O [cytosol] + ATP [cytosol] + Maltose [extracellular space] => ADP [cytosol] + Phosphate [cytosol] + H+ [cytosol] + Maltose [cytosol]
   Genes: (SOLI23_RS16165 and SOLI23_RS06885) or SOLI23_RS06840

16. Isethionate transport via ABC system
   H2O [cytosol] + ATP [cytosol] + Isethionate [extracellular space] => ADP [cytosol] + Phosphate [cytosol] + H+ [cytosol] + Isethionate [cytosol]
   Genes: SOLI23_RS11910 and SOLI23_RS12330 and SOLI23_RS12335 and SOLI23_RS06035 and SOLI23_RS11620 and SOLI23_RS06040 and SOLI23_RS06045 and SOLI23_RS12325 and SOLI23_RS06050

17. butanesulfonate transport via ABC system
   H2O [cytosol] + ATP [cytosol] + butanesulfonate [extracellular space] => ADP [cytosol] + Phosphate [cytosol] + H+ [cytosol] + butanesulfonate [cytosol]
   Genes: SOLI23_RS11910 and SOLI23_RS12330 and SOLI23_RS12335 and SOLI23_RS06035 and SOLI23_RS11620 and SOLI23_RS06040 and SOLI23_RS06045 and SOLI23_RS12325 and SOLI23_RS06050

18. Glycine betaine transport via ABC system, EC 3.A.1.12.-
   H2O [cytosol] + ATP [cytosol] + BET [extracellular space] => ADP [cytosol] + Phosphate [cytosol] + H+ [cytosol] + BET [cytosol]
   Genes: (SOLI23_RS12125 and SOLI23_RS01015 and SOLI23_RS12115 and SOLI23_RS12120) or SOLI23_RS12125

19. Carnitine-ABC transport
   H2O [cytosol] + ATP [cytosol] + Carnitine [extracellular space] => ADP [cytosol] + Phosphate [cytosol] + H+ [cytosol] + Carnitine [cytosol]
   Genes: SOLI23_RS06055 and SOLI23_RS06065 and SOLI23_RS06070 and SOLI23_RS06060

20. monosaccharide-transporting ATPase, EC 3.6.3.17
   H2O [cytosol] + ATP [cytosol] + D-Ribose [extracellular space] => ADP [cytosol] + Phosphate [cytosol] + H+ [cytosol] + D-Ribose [cytosol]
   Genes: SOLI23_RS18190 and SOLI23_RS18195 and SOLI23_RS18185 and SOLI23_RS18200

21. Crotono-betaine ABC transport
   H2O [cytosol] + ATP [cytosol] + crotonobetaine [extracellular space] => ADP [cytosol] + Phosphate [cytosol] + H+ [cytosol] + crotonobetaine [cytosol]
   Genes: SOLI23_RS12125 and SOLI23_RS12120 and SOLI23_RS01015 and SOLI23_RS12115

22. sulfoacetate transport via ABC system
   H2O [cytosol] + ATP [cytosol] + Sulfoacetate [extracellular space] => ADP [cytosol] + Phosphate [cytosol] + H+ [cytosol] + Sulfoacetate [cytosol]
   Genes: SOLI23_RS11910 and SOLI23_RS12330 and SOLI23_RS12335 and SOLI23_RS06035 and SOLI23_RS11620 and SOLI23_RS06040 and SOLI23_RS06045 and SOLI23_RS12325 and SOLI23_RS06050

23. maltohexaose transport via ABC system
   H2O [cytosol] + ATP [cytosol] + Maltohexaose [extracellular space] => ADP [cytosol] + Phosphate [cytosol] + H+ [cytosol] + Maltohexaose [cytosol]
   Genes: SOLI23_RS06840

24. nonpolar-amino-acid-transporting ATPase, EC 3.6.3.22
   H2O [cytosol] + ATP [cytosol] + L-Isoleucine [extracellular space] => ADP [cytosol] + Phosphate [cytosol] + H+ [cytosol] + L-Isoleucine [cytosol]
   Genes: (SOLI23_RS00230 and SOLI23_RS17945) or (SOLI23_RS00220 and SOLI23_RS17965) or (SOLI23_RS17955 and SOLI23_RS00240) or (SOLI23_RS17950 and SOLI23_RS00225) or (SOLI23_RS00235 and SOLI23_RS17960)

25. methanesulfonate transport via ABC system
   H2O [cytosol] + ATP [cytosol] + methanesulfonate [extracellular space] => ADP [cytosol] + Phosphate [cytosol] + H+ [cytosol] + methanesulfonate [cytosol]
   Genes: SOLI23_RS11910 and SOLI23_RS12330 and SOLI23_RS12335 and SOLI23_RS06035 and SOLI23_RS11620 and SOLI23_RS06040 and SOLI23_RS06045 and SOLI23_RS12325 and SOLI23_RS06050

26. ATP phosphohydrolase (polar-amino-acid-importing), EC 3.6.3.21, 7.4.2.1
   H2O [cytosol] + ATP [cytosol] + L-Glutamine [extracellular space] => ADP [cytosol] + Phosphate [cytosol] + L-Glutamine [cytosol] + H+ [cytosol]
   Genes: SOLI23_RS14940 and SOLI23_RS00525

27. nonpolar-amino-acid-transporting ATPase, EC 3.6.3.22
   H2O [cytosol] + ATP [cytosol] + L-Valine [extracellular space] => ADP [cytosol] + Phosphate [cytosol] + H+ [cytosol] + L-Valine [cytosol]
   Genes: (SOLI23_RS00230 and SOLI23_RS17945) or (SOLI23_RS00220 and SOLI23_RS17965) or (SOLI23_RS00240 and SOLI23_RS17955) or (SOLI23_RS17950 and SOLI23_RS00225) or (SOLI23_RS00235 and SOLI23_RS17960)

28. D-Glucose-ABC transport, EC 7.5.2.-
   H2O [cytosol] + ATP [cytosol] + D-Glucose [extracellular space] => ADP [cytosol] + Phosphate [cytosol] + D-Glucose [cytosol] + H+ [cytosol]
   Genes: SOLI23_RS16165 and SOLI23_RS06885

29. manganese transport in via proton symport, EC 2.A.55.-.-
   Mn2+ [extracellular space] + H+ [extracellular space] => Mn2+ [cytosol] + H+ [cytosol]

Subsystem: Transport, Inner Membrane